Lactobacillus plantarum strain ATCC 8014 (Tjmoutinho/Lactobacillus): Peptidoglycan biosynthesis
Organism: Lactiplantibacillus plantarum
7 reactions and 5 genes.
The model file names no subsystems; reactions are grouped by the subsystem or pathway that their identifiers have in BiGG, VMH, KEGG or MetaCyc, so a group may be only a fragment of its pathway.

1. UDP-N-acetylmuramoyl-L-alanyl-D-glutamate:L-lysine gamma-ligase (ADP-forming) (rxn02009_c), EC 6.3.2.7
   ATP + L-Lysine + UDP-N-acetylmuramoyl-L-alanyl-D-glutamate <=> ADP + Phosphate + H+ + UDP-N-acetylmuramoyl-L-alanyl-D-glutamyl-L-lysine  (cytosol)
   Genes: 1590_._586_._peg_._2869

2. Undecaprenyl-diphosphate phosphohydrolase (rxn03901_c), EC 3.6.1.27
   H2O + Bactoprenyl diphosphate => Phosphate + 2 H+ + Undecaprenylphosphate  (cytosol)
   Genes: 1590_._586_._peg_._1643

3. UDPMurAc(oyl-L-Ala-D-gamma-Glu-L-Lys-D-Ala-D-Ala):undecaprenyl-phosphate phospho-N-acetylmuramoyl-pentapeptide-transferase (rxn03903_c), EC 2.7.8.13
   Undecaprenylphosphate + UDPMurAc(oyl-L-Ala-D-gamma-Glu-L-Lys-D-Ala-D-Ala) <=> UMP + MurAc(oyl-L-Ala-D-gamma-Glu-L-Lys-D-Ala-D-Ala)-diphospho- undecaprenol  (cytosol)
   Genes: 1590_._586_._peg_._676

4. UDP-N-acetylmuramoyl-L-alanyl-gamma-D-glutamyl-meso-2,6-diaminopimeloyl-D-alanyl-D-alanine:undecaprenyl-phosphate phospho-N-acetylmuramoyl-pentapeptide-transferase (rxn03904_c), EC 2.7.8.13
   Undecaprenylphosphate + UDP-N-acetylmuramoyl-L-alanyl-D-glutamyl-6-carboxy-L-lysyl-D-alanyl- D-alanine <=> UMP + Undecaprenyl-diphospho-N-acetylmuramoyl-L-alanyl-D-glutamyl-meso-2-6-diaminopimeloyl-D-alanyl-D-alanine  (cytosol)
   Genes: 1590_._586_._peg_._676

5. UDP-N-acetyl-D-glucosamine:undecaprenyl-diphospho-N-acetylmuramoyl-L-alanyl-gamma-D-glutamyl-meso-2,6-diaminopimeloyl-D-alanyl-D-alanine 4-beta-N-acetylglucosaminlytransferase (rxn03408_c), EC 2.4.1.227
   UDP-N-acetylglucosamine + Undecaprenyl-diphospho-N-acetylmuramoyl-L-alanyl-D-glutamyl-meso-2-6-diaminopimeloyl-D-alanyl-D-alanine <=> UDP + Undecaprenyl-diphospho-N-acetylmuramoyl--N-acetylglucosamine-L-ala-D-glu-meso-2-6-diaminopimeloyl-D-ala-D-ala  (cytosol)
   Genes: 1590_._586_._peg_._674

6. UDP-N-acetyl-D-glucosamine:N-acetyl-alpha-D-muramyl(oyl-L-Ala-gamma-D-Glu-L-Lys-D-Ala-D-Ala)-diphosphoundecaprenol 4-beta-N-acetylglucosaminlytransferase (rxn03933_c), EC 2.4.1.227
   UDP-N-acetylglucosamine + MurAc(oyl-L-Ala-D-gamma-Glu-L-Lys-D-Ala-D-Ala)-diphospho- undecaprenol <=> UDP + Undecaprenyl-diphospho-N-acetylmuramoyl-(N-acetylglucosamine)-L-alanyl-gamma-D-glutamyl-L-lysyl-D-alanyl-D-alanine  (cytosol)
   Genes: 1590_._586_._peg_._674

7. Undecaprenyl-diphospho-N-acetylmuramoyl-(N-acetylglucosamine)-L-alanyl-gamma-D-glutamyl-L-lysyl-D-alanyl-D-alanine:ammonia ligase (ADP-forming) (rxn03407_c), EC 6.3.5.-
   ATP + NH3 + Undecaprenyl-diphospho-N-acetylmuramoyl-(N-acetylglucosamine)-L-alanyl-gamma-D-glutamyl-L-lysyl-D-alanyl-D-alanine => ADP + Phosphate + H+ + Undecaprenyl-diphospho-N-acetylmuramoyl-(N-acetylglucosamine)-L-alanyl-D-isoglutaminyl-L-lysyl-D-alanyl-D-alanine  (cytosol)
   Genes: 1590_._586_._peg_._2879